Path2Models BMID000000142065: beta-Alanine metabolism
Organism: Lactobacillus fermentum (strain CECT 5716)
2 reactions and 1 gene.
The model assigns no subsystems; reactions are grouped by the KEGG pathway of their KEGG reaction, so a group may be only a fragment of its pathway. Arrows are two-way because the pipeline did not curate directions.

1. beta-alanine:2-oxoglutarate aminotransferase, EC 2.6.1.19, 2.6.1.55
   3-oxopropanoate + L-glutamate ⇌ beta-alanine zwitterion + 2-oxoglutarate  (intracellular)
   Genes: LC40_1026

2. L-Alanine:3-oxopropanoate aminotransferase, EC 2.6.1.18
   3-oxopropanoate + L-alanine zwitterion ⇌ beta-alanine zwitterion + pyruvate  (intracellular)
   Genes: LC40_1026